176279.9 (emmamglass/PATHGENN): Lysine biosynthesis
Organism: Staphylococcus epidermidis RP62A
12 reactions and 15 genes.
The model file names no subsystems; reactions are grouped by the subsystem or pathway that their identifiers have in BiGG, VMH, KEGG or MetaCyc, so a group may be only a fragment of its pathway.
Gene identifiers with a prefix, such as ser:SERP0966, appear to be sequence matches in KEGG and can belong to other species.

reaction | equation | compartment | EC | gene rule | PMID
rxn27816_c: (S)-2,3,4,5-tetrahydropyridine-2,6-dicarboxylate:NAD(P)+ oxidoreductase | tetrahydrodipicolinate + NAD <=> Dihydrodipicolinate + NADH + H+ | cytosol | 1.3.1.26 | ser:SERP0966 | -
rxn27815_c: (S)-2,3,4,5-tetrahydropyridine-2,6-dicarboxylate:NAD(P)+ oxidoreductase | NADP + tetrahydrodipicolinate <=> NADPH + H+ + Dihydrodipicolinate | cytosol | 1.3.1.26 | ser:SERP0966 | -
rxn01973_c: N-Succinyl-LL-2,6-diaminoheptanedioate amidohydrolase | N-Succinyl-L-2,6-diaminopimelate + H2O <=> LL-2,6-Diaminopimelate + Succinate | cytosol | 3.5.1.18 | ser:SERP2253 or cnc:CNE_BB1p06400 or ser:SERP1310 or ser:SERP2364 | -
rxn01972_c: N6-Acetyl-LL-2,6-diaminoheptanedioate amidohydrolase | N-acetyl-LL-2,6-diaminopimelate + H2O <=> LL-2,6-Diaminopimelate + Acetate | cytosol | 3.5.1.47 | roc:HF520_15070 | -
rxn01974_c: LL-2,6-Diaminoheptanedioate 2-epimerase | LL-2,6-Diaminopimelate => meso-2,6-Diaminopimelate | cytosol | 5.1.1.7 | - | -
rxn27788_c: DAP-decarboxylase | meso-2,6-Diaminopimelate + H+ => L-Lysine + CO2 | cytosol | 4.1.1.20 | ser:SERP0970 or caer:CSV91_01285 | -
rxn02011_c: Udp-N-Acetylmuramoyl-L-Alanyl-D-Glutamate:(L)-Meso-2,6-Diaminoheptanedioate Gamma-Ligase (Adp-Forming) | ATP + meso-2,6-Diaminopimelate + UDP-N-acetylmuramoyl-L-alanyl-D-glutamate => UDP-N-acetylmuramoyl-L-alanyl-D-gamma-glutamyl-meso-2-6-diaminopimelate + ADP + Phosphate + H+ | cytosol | 6.3.2.13 | - | -
rxn13914_c: UDP-N-acetylmuramoyl-L-alanyl-D-glutamyl-meso-2,6-diaminopimeloyl-D-alanyl-D-alanine synthetase | Ala-Ala + UDP-N-acetylmuramoyl-L-alanyl-D-gamma-glutamyl-meso-2-6-diaminopimelate + ATP <=> UDP-N-acetylmuramoyl-L-alanyl-D-glutamyl-6-carboxy-L-lysyl-D-alanyl- D-alanine + ADP + Phosphate + H+ | cytosol | 6.3.2.10, 6.3.2.15 | slac:SKTS_14590 or ser:SERP1689 | -
rxn03030_c: Acetyl-CoA:L-2,3,4,5-tetrahydrodipicolinate N2-acetyltransferase | H2O + Acetyl-CoA + tetrahydrodipicolinate <=> L-2-Acetamido-6-oxopimelate + CoA | cytosol | 2.3.1.89 | ser:SERP0967 | -
rxn03086_c: Acetyl-L,L-diaminopimelate aminotransferase | 2-Oxoglutarate + N-acetyl-LL-2,6-diaminopimelate <=> L-Glutamate + L-2-Acetamido-6-oxopimelate | cytosol | 2.6.1.- | ser:SERP0633 | -
rxn17384_c: 2-Aminoadipic Aminotransferase | 2-Oxoglutarate + L-2-Aminoadipate <=> L-Glutamate + 2-Oxoadipate | cytosol | 2.6.1.39 | cfm:BJL90_12675 or ctm:Cabther_A1999 | -
rxn03087_c: N-Succinyl-L-2,6-Diaminoheptanedioate:2-Oxoglutarate Amino-Transferase | 2-Oxoglutarate + N-Succinyl-L-2,6-diaminopimelate <=> N-Succinyl-L-2-amino-6-oxopimelate + L-Glutamate | cytosol | 2.6.1.17 | ser:SERP1089 | -